Reactions with no subsystem in Bifidobacterium reuteri (part 2 of 2)
Subsystem of 983706.0 (lanl/friendlyNets), a genome-scale metabolic model of Bifidobacterium reuteri. It holds 210 reactions and 176 genes.

reaction | equation | compartment | EC | gene rule | PMID
rxn08129_c0: Amylomaltase (maltohexaose) | Maltose + Maltohexaose <=> D-Glucose + Maltoheptaose | cytosol | 2.4.1.25 | WP_150335012.1 or WP_150335354.1 | -
rxn08942_c0: Maltodextrin phosphorylase (maltohexaose) | Phosphate + Maltohexaose <=> Glucose-1-phosphate + Maltopentaose | cytosol | - | WP_150335324.1 | -
rxn08941_c0: Maltodextrin phosphorylase (maltopentaose) | Phosphate + Maltopentaose <=> Glucose-1-phosphate + Maltotetraose | cytosol | - | WP_150335324.1 | -
rxn05740_c0: 1,4-alpha-glucan-branching enzyme | Glycogen + Phosphate <=> glycogen(n-1) + Glucose-1-phosphate | cytosol | - | WP_150335324.1 | -
rxn11944_c0: Methyltransferase | S-Adenosyl-L-methionine + Tetrahydropteroyltri-L-glutamate => S-Adenosyl-homocysteine + 5-Methyltetrahydropteroyltri-L-glutamate + H+ | cytosol | 2.1.1.- | WP_150335275.1 | -
rxn04016_c0: S-adenosyl-L-methionine:(E)-prop-1-ene-1,2,3-tricarboxylate 2'-O-methyltransferase | trans-Aconitate + S-Adenosyl-L-methionine <=> (E)-3-(Methoxycarbonyl)pent-2-enedioate + S-Adenosyl-homocysteine | cytosol | 2.1.1.144 | WP_150335930.1 | -
rxn08308_c0: CDP-diacylglycerol synthetase (n-C14:1) | 1,2-ditetradec-7-enoyl-sn-glycerol 3-phosphate + CTP => CDP-1,2-ditetradec-7-enoylglycerol + PPi + H+ | cytosol | 2.7.7.41 | WP_150335232.1 | -
rxn08336_c0: dihydroorotic acid (menaquinone-8) | S-Dihydroorotate + Menaquinone 8 => Orotate + Menaquinol 8 | cytosol | 1.3.3.1 | WP_150335522.1 | -
rxn05401_c0: 13-methyl-3-oxo-tetra-decanoyl-ACP:NADP+ oxidoreductase | 13-methyl-3-oxo-tetra-decanoyl-ACP + NADPH + H+ <=> 13-methyl-3-hydroxy-tetra-decanoyl-ACP + NADP | cytosol | 1.1.1.0 | WP_044089608.1 | -
rxn05418_c0: 8-methyl-3-oxo-nonanoyl-ACP:NADP+ oxidoreductase | 8-methyl-3-oxo-nonanoyl-ACP + NADPH + H+ <=> 8-methyl-3-hydroxy-nonanoyl-ACP + NADP | cytosol | 1.1.1.0 | WP_044089608.1 | -
rxn10060_c0: NAD kinase (dTTP) | TTP + NAD => dTDP + NADP + H+ | cytosol | 2.7.1.23 | WP_150335210.1 | -
rxn12638_c0: methionyl aminopeptidase | gly-pro-L + H2O => Glycine + L-Proline | cytosol | - | WP_140489292.1 or WP_044089708.1 | -
rxn05248_c0: FACOAL150(anteiso) | fa4 + ATP + CoA => fa4coa + PPi + AMP | cytosol | 6.2.1.3 | WP_150335392.1 or WP_150335229.1 or WP_044088343.1 or WP_150336035.1 | -
rxn10222_c0: isotetradecanoyl-phosphatidate cytidylyltransferase | 1,2-diisotetradecanoyl-sn-glycerol 3-phosphate + CTP => CDP-1,2-diisotetradecanoylglycerol + PPi + H+ | cytosol | 2.7.7.41 | WP_150335232.1 | -
rxn08792_c0: lactate oxidation | L-Lactate + Ubiquinone-8 => Ubiquinol-8 + Pyruvate | cytosol | 1.1.2.3 | WP_044088764.1 or WP_150335255.1 | -
rxn05410_c0: 4-methyl-3-oxo-pentanoyl-ACP:NADP+ oxidoreductase | 4-methyl-3-oxo-pentanoyl-ACP + NADPH + H+ <=> 4-methyl-3-hydroxy-pentanoyl-ACP + NADP | cytosol | 1.1.1.0 | WP_044089608.1 | -
rxn05422_c0: 10-methyl-3-oxo-undecanoyl-ACP:NADP+ oxidoreductase | 10-methyl-3-oxo-undecanoyl-ACP + NADPH + H+ <=> 10-methyl-3-hydroxy-undecanoyl-ACP + NADP | cytosol | 1.1.1.0 | WP_044089608.1 | -
rxn05385_c0: 5-methyl-3-oxo-hexanoyl-ACP:NADP+ oxidoreductase | 5-methyl-3-oxo-hexanoyl-ACP + NADPH + H+ <=> 5-methyl-3-hydroxy-hexanoyl-ACP + NADP | cytosol | 1.1.1.0 | WP_044089608.1 | -
rxn03406_c0: Undecaprenyl-diphospho-N-acetylmuramoyl-(N-acetylglucosamine)- | Undecaprenyl-diphospho-N-acetylmuramoyl-(N-acetylglucosamine)-L-alanyl-D-glutamyl-L-lysyl-D-alanyl-D-alanine + ATP + NH3 => Undecaprenyl-diphospho-N-acetylmuramoyl-(N-acetylglucosamine)-L-alanyl-D-glutaminyl-L-lysyl-D-alanyl-D-alanine + ADP + Phosphate + H+ | cytosol | 6.3.1.2 | WP_044088759.1 or WP_094667715.1 | -
rxn09562_c0: guanylate kinase (GMP:dATP) | dATP + H+ + GMP <=> dADP + GDP | cytosol | - | WP_223847922.1 | -
rxn01259_c0: Isomaltose 6-alpha-D-glucanohydrolase | Brachiose + H2O => 2 D-Glucose | cytosol | 3.2.1.10 | WP_150335812.1 | -
rxn13784_c0: RNA transcription | => RNA transcription | cytosol | - | (WP_150335633.1 or WP_044090103.1) and WP_140463790.1 and WP_081886653.1 and WP_081886580.1 and WP_140462794.1 and (WP_150335633.1 or WP_044090103.1) and WP_150334988.1 | -
rxn08893_c0: murein D,D-carboxypeptidase (murein5p4p) (periplasm) | two linked disacharide pentapeptide and tetrapeptide murein units (uncrosslinked, middle of chain) + H2O <=> D-Alanine + two linked disacharide tetrapeptide murein units (uncrosslinked, middle of chain) | cytosol | 3.4.16.4 | WP_223848052.1 or WP_044089015.1 | -
rxn08890_c0: murein D,D-carboxypeptidase (murein5px4p) (periplasm) | two disacharide linked murein units, pentapeptide crosslinked tetrapeptide (A2pm->D-ala) (middle of chain) + H2O <=> D-Alanine + two disacharide linked murein units, tetrapeptide corsslinked tetrapeptide (A2pm->D-ala) (middle of chain) | cytosol | 3.4.16.4 | WP_223848052.1 or WP_044089015.1 | -
rxn10191_c0: D-alanine-poly(phosphoribitol) ligase | 45 ATP + 45 D-Alanine + Prenol-45n teichoic acid => Prenol-45n teichoic acid-alanine substituted + 45 PPi + 45 AMP + 90 H+ | cytosol | 6.1.1.13 | - | -
rxn10318_c0: stearoyl-lipoteichoic acid synthesis (n=24), unlinked, D-alanine substituted | 24 ATP + 24 D-Alanine + Stearoyllipoteichoic acid (n=24), linked, unsubstituted => 24 PPi + 24 AMP + 48 H+ + Stearoyllipoteichoic acid (n=24), linked, D-alanine substituted | cytosol | - | - | -
rxn08895_c0: murein D,D-endopeptidase (murein4px4p) (periplasm) | two disacharide linked murein units, tetrapeptide corsslinked tetrapeptide (A2pm->D-ala) (middle of chain) + H2O <=> two linked disacharide tetrapeptide murein units (uncrosslinked, middle of chain) | cytosol | - | WP_223848052.1 or WP_044089015.1 | -
rxn08798_c0: Lysophospholipase L1 (2-acylglycerophosphotidate, n-C14:1) (periplasm) | 1-tetradec-7-enoyl-sn-glycerol 3-phosphate + H2O => tetradecenoate + 2 H+ + Glycerol-3-phosphate | cytosol | 3.1.1.5 | WP_044089537.1 | -
rxn08306_c0: CDP-diacylglycerol synthetase (n-C12:0) | 1,2-didodecanoyl-sn-glycerol 3-phosphate + CTP => CDP-1,2-didodecanoylglycerol + PPi + H+ | cytosol | 2.7.7.41 | WP_150335232.1 | -
rxn05389_c0: 7-methyl-3-oxo-octanoyl-ACP:NADP+ oxidoreductase | 7-methyl-3-oxo-octanoyl-ACP + NADPH + H+ <=> 7-methyl-3-hydroxy-octanoyl-ACP + NADP | cytosol | 1.1.1.0 | WP_044089608.1 | -
rxn05735_c0: aldehyde dehydrogenase (aminoacetaldehyde, NAD) | Aminoacetaldehyde + H2O + NAD => NADH + Glycine + 2 H+ | cytosol | - | WP_150335564.1 | -
rxn01133_c0: Acetyl-CoA:maltose O-acetyltransferase | Acetyl-CoA + Maltose => Acetyl-maltose + CoA | cytosol | 2.3.1.79 | WP_150335738.1 | -
rxn12643_c0: aminopeptidase | Ala-Leu + H2O => L-Leucine + L-Alanine | cytosol | 3.4.13.18 | WP_140489292.1 or WP_044089708.1 | -
rxn05251_c0: FACOAL170(anteiso) | fa12 + ATP + CoA => fa12coa + PPi + AMP | cytosol | 6.2.1.3 | WP_150335392.1 or WP_150335229.1 or WP_044088343.1 or WP_150336035.1 | -
rxn13782_c0: Protein biosynthesis | => Protein biosynthesis | cytosol | - | (WP_044088734.1 and WP_044088965.1 and WP_150335681.1 and WP_044089348.1 and WP_150335406.1 and WP_044089145.1 and WP_044089113.1 and WP_044089908.1 and WP_044089160.1 and WP_150334993.1 and WP_140464132.1 and (WP_140463837.1 or WP_003814530.1) and WP_044088821.1 and WP_140462740.1 and WP_026641530.1 and WP_150335011.1 and WP_140462536.1 and WP_044089109.1 and (WP_044089590.1 or WP_081886484.1) and WP_044088820.1 and WP_003814508.1 and WP_003808013.1 and WP_044089359.1 and WP_044089123.1 and WP_044089116.1 and WP_150335833.1 and WP_150335159.1 and WP_150335527.1 and WP_044089104.1 and WP_044089360.1 and WP_007054596.1 and WP_044089349.1 and WP_150335327.1 and WP_044089114.1 and WP_044089358.1 and WP_044089102.1 and WP_150335950.1 and WP_044089095.1 and WP_044089563.1 and WP_140489029.1 and WP_150335225.1 and (WP_044089945.1 or WP_007053013.1) and WP_044088371.1 and WP_044089110.1 and WP_140463668.1 and WP_033890964.1 and WP_044089106.1 and WP_044089604.1 and WP_140464170.1 and WP_044089099.1 and WP_003829896.1 and WP_140463256.1 and (WP_003814578.1 or WP_003813936.1) and WP_003828652.1 and WP_044088599.1 and WP_044089619.1 and WP_044089096.1 and WP_140462793.1 and WP_044088375.1 and WP_044089798.1 and WP_044089693.1 and (WP_044089189.1 or WP_150335568.1) and WP_003808601.1 and WP_044088600.1 and WP_034527262.1 and WP_044089112.1 and WP_150334974.1 and WP_044089107.1 and WP_044089906.1 and WP_150334994.1) or WP_140992091.1 or WP_150335798.1 or WP_044089017.1 or WP_044090640.1 | -
rxn08442_c0: fatty-acid-CoA thioesterase (tetradecenoate) | Tetradecenoyl-CoA + H2O => CoA + 2 H+ + tetradecenoate | cytosol | - | WP_150335718.1 | -
rxn05430_c0: 14-methyl-3-oxo-pentadecanoyl-ACP:NADP+ oxidoreductase | 14-methyl-3-oxo-pentadecanoyl-ACP + NADPH + H+ <=> 14-methyl-3-hydroxy-pentadecanoyl-ACP + NADP | cytosol | 1.1.1.0 | WP_044089608.1 | -
rxn09176_c0: polyphosphate kinase | ATP + Phosphate <=> ADP + PPi | cytosol | 2.7.4.1 | WP_140490045.1 | -
rxn03269_c0: dTDP-6-deoxy-L-mannose:NADP+ 4-oxidoreductase | GDP-L-rhamnose + NADP <=> GDP-4-oxo-L-rhamnose + NADPH + H+ | cytosol | 1.1.1.133 | WP_150335490.1 | -
rxn05364_c0: 6-methyl-3-oxo-octanoyl-ACP:NADP+ oxidoreductase | 6-methyl-3-oxo-octanoyl-ACP + NADPH + H+ <=> 6-methyl-3-hydroxy-octanoyl-ACP + NADP | cytosol | 1.1.1.0 | WP_044089608.1 | -
rxn05463_c0: Octodecanoyl-ACP:NADP+ oxidoreductase (A-specific) | trans-Octodec-2-enoyl-ACP + NADPH + H+ => Octodecanoyl-ACP + NADP | cytosol | 1.3.1.0 | WP_150335427.1 | -
rxn08310_c0: CDP-diacylglycerol synthetase (n-C16:1) | 1,2-dihexadec-9-enoyl-sn-glycerol 3-phosphate + CTP => CDP-1,2-dihexadec-9-enoylglycerol + PPi + H+ | cytosol | 2.7.7.41 | WP_150335232.1 | -
rxn10224_c0: anteisopentadecanoyl-phosphatidate cytidylyltransferase | 1,2-dianteisopentadecanoyl-sn-glycerol 3-phosphate + CTP => PPi + H+ + CDP-1,2-dianteisopentadecanoylglycerol | cytosol | 2.7.7.41 | WP_150335232.1 | -
rxn05376_c0: 12-methyl-3-oxo-tetra-decanoyl-ACP:NADP+ oxidoreductase | 12-methyl-3-oxo-tetra-decanoyl-ACP + NADPH + H+ <=> 12-methyl-3-hydroxy-tetra-decanoyl-ACP + NADP | cytosol | 1.1.1.0 | WP_044089608.1 | -
rxn08847_c0: Lysophospholipase L2 (2-acylglycerophosphoglycerol, n-C14:1) | 2-Acyl-sn-glycero-3-phosphoglycerol tetradec-7-enoyl + H2O => H+ + Glycerophosphoglycerol + tetradecenoate | cytosol | 3.1.1.5 | WP_044089537.1 | -
rxn05380_c0: 14-methyl-3-oxo-hexa-decanoyl-ACP:NADP+ oxidoreductase | 14-methyl-3-oxo-hexa-decanoyl-ACP + NADPH + H+ <=> 14-methyl-3-hydroxy-hexa-decanoyl-ACP + NADP | cytosol | 1.1.1.0 | WP_044089608.1 | -
rxn00066_c0: NADH:hydrogen-peroxide oxidoreductase | H2O2 + NADH + H+ => 2 H2O + NAD | cytosol | 1.11.1.1 | WP_150335340.1 or WP_044089211.1 | -
rxn08380_c0: 1-Deoxy-D-xylulose kinase | 1-Deoxy-D-xylulose + ATP => ADP + H+ + 1-deoxy-D-xylulose5-phosphate | cytosol | 2.7.1.- | WP_150335713.1 | -
rxn09989_c0: Maltodextrin glucosidase (dextrin) | Dextrin + 5 H2O => 6 D-Glucose | cytosol | - | WP_150335812.1 | -
rxn01103_c0: 3-Phospho-D-glyceroyl phosphate phosphohydrolase | H2O + 1,3-Bisphospho-D-glycerate => Phosphate + H+ + 3-Phosphoglycerate | cytosol | 3.6.1.7 | WP_044088750.1 | -
rxn05397_c0: 11-methyl-3-oxo-dodecanoyl-ACP:NADP+ oxidoreductase | 11-methyl-3-oxo-dodecanoyl-ACP + NADPH + H+ <=> 11-methyl-3-hydroxy-dodecanoyl-ACP + NADP | cytosol | 1.1.1.0 | WP_044089608.1 | -
rxn05405_c0: 15-methyl-3-oxo-hexa-decanoyl-ACP:NADP+ oxidoreductase | 15-methyl-3-oxo-hexa-decanoyl-ACP + NADPH + H+ <=> 15-methyl-3-hydroxy-hexa-decanoyl-ACP + NADP | cytosol | 1.1.1.0 | WP_044089608.1 | -
rxn08441_c0: myristoyl-CoA hydrolase | Myristoyl-CoA + H2O => CoA + H+ + Myristic acid | cytosol | 3.1.2.2 | WP_150335718.1 | -
rxn08089_c0: 1-octadec-7-enoyl-sn-glycerol 3-phosphate O-acyltransferase (n-C18:1) | Octadecenoyl-ACP + H+ + 1-octadec-11-enoyl-sn-glycerol 3-phosphate => 1,2-dioctadec-11-enoyl-sn-glycerol 3-phosphate + ACP | cytosol | 2.3.1.51 | WP_044088867.1 | -
rxn08312_c0: CDP-diacylglycerol synthetase (n-C18:1) | CTP + 1,2-dioctadec-11-enoyl-sn-glycerol 3-phosphate => PPi + H+ + CDP-1,2-dioctadec-11-enoylglycerol | cytosol | 2.7.7.41 | WP_150335232.1 | -
rxn10221_c0: anteisoheptadecanoyl-phosphatidate cytidylyltransferase | 1,2-dianteisoheptadecanoyl-sn-glycerol 3-phosphate + CTP => CDP-1,2-dianteisoheptadecanoylglycerol + PPi + H+ | cytosol | 2.7.7.41 | WP_150335232.1 | -
rxn05460_c0: 3-Oxooctodecanoyl-ACP:malonyl-[acyl-carrier-protein] C-acyltransferase (decarboxylating) | hexadecanoyl-acp + Malonyl-acyl-carrierprotein- => CO2 + ACP + 3-Oxooctodecanoyl-ACP | cytosol | 2.3.1.0 | WP_150335427.1 | -
rxn05461_c0: 3-Hydroxyoctodecanoyl-ACP:NADP+ oxidoreductase | 3-Oxooctodecanoyl-ACP + NADPH + H+ <=> 3-Hydroxyoctodecanoyl-ACP + NADP | cytosol | 1.1.1.0 | WP_150335427.1 or WP_044089608.1 | -
rxn08793_c0: L-Lactate dehydrogenase (menaquinone) | L-Lactate + Menaquinone 8 => Pyruvate + Menaquinol 8 | cytosol | 1.1.2.3 | WP_044088764.1 or WP_150335255.1 | -
rxn05393_c0: 9-methyl-3-oxo-decanoyl-ACP:NADP+ oxidoreductase | 9-methyl-3-oxo-decanoyl-ACP + NADPH + H+ <=> 9-methyl-3-hydroxy-decanoyl-ACP + NADP | cytosol | 1.1.1.0 | WP_044089608.1 | -
rxn08840_c0: Lysophospholipase L2 (2-acylglycerophosphoethanolamine, n-C14:1) | 2-Acyl-sn-glycero-3-phosphoethanolamine tetradec-7-enoyl + H2O => H+ + Glycerophosphoethanolamine + tetradecenoate | cytosol | 3.1.1.5 | WP_044089537.1 | -
rxn05247_c0: FACOAL140(ISO) | fa1 + ATP + CoA => fa1coa + PPi + AMP | cytosol | 6.2.1.3 | WP_150335392.1 or WP_150335229.1 or WP_044088343.1 or WP_150336035.1 | -
rxn08309_c0: CDP-diacylglycerol synthetase (n-C16:0) | 1,2-dihexadecanoyl-sn-glycerol 3-phosphate + CTP => PPi + H+ + CDP-1,2-dihexadecanoylglycerol | cytosol | 2.7.7.41 | WP_150335232.1 | -
rxn08655_c0: Glycolate oxidase | Glycolate + Ubiquinone-8 <=> Glyoxalate + Ubiquinol-8 | cytosol | - | WP_190973807.1 | -
rxn05734_c0: aldehyde dehydrogenase (glyoxylate, NAD) | Glyoxalate + H2O + NAD <=> Oxalate + NADH + 2 H+ | cytosol | - | WP_150335564.1 | -
rxn23589_c0: RXN-13329 | NH3 + Glyoxalate => H2O + Iminoglycine | cytosol | - | - | -
rxn05252_c0: FACOAL170(ISO) | fa11 + ATP + CoA => fa11coa + PPi + AMP | cytosol | 6.2.1.3 | WP_150335392.1 or WP_150335229.1 or WP_044088343.1 or WP_150336035.1 | -
rxn08808_c0: Lysophospholipase L1 (2-acylglycerophosphoethanolamine, n-C18:0) (periplasm) | H2O + H+ + L-2-Lysophosphatidylethanolamine => Glycerophosphoethanolamine + ocdca | cytosol | 3.1.1.5 | WP_044089537.1 | -
rxn05249_c0: FACOAL150(ISO) | fa3 + ATP + CoA => fa3coa + PPi + AMP | cytosol | 6.2.1.3 | WP_150335392.1 or WP_150335229.1 or WP_044088343.1 or WP_150336035.1 | -
rxn10223_c0: isopentadecanoyl-phosphatidate cytidylyltransferase | 1,2-diisopentadecanoyl-sn-glycerol 3-phosphate + CTP => PPi + H+ + CDP-1,2-diisopentadecanoylglycerol | cytosol | 2.7.7.41 | WP_150335232.1 | -
rxn01480_c0: 3-Hydroxy-2-methylpropanoate:NAD+ oxidoreductase | 3-Hydroxyisobutyrate + NAD <=> 3-Oxo-2-methylpropanoate + NADH + H+ | cytosol | 1.1.1.31 | WP_150335939.1 | -
rxn01241_c0: Dihydrolipoamide:NAD+ oxidoreductase | Dihydrolipoamide + NAD <=> Lipoamide + NADH + H+ | cytosol | 1.8.1.4 | WP_150335148.1 | -
rxn08656_c0: Glycolate oxidase | Glycolate + Menaquinone 8 => Glyoxalate + Menaquinol 8 | cytosol | - | WP_190973807.1 | -
rxn08819_c0: Lysophospholipase L2 (2-acylglycerophosphotidate, n-C14:1) | 2-tetradec-7-enoyl-sn-glycerol 3-phosphate + H2O => 2 H+ + Glycerol-3-phosphate + tetradecenoate | cytosol | 3.1.1.5 | WP_044089537.1 | -
rxn08898_c0: murein D,D-endopeptidase (murein4px4px4p) (periplasm) | three disacharide linked murein units (tetrapeptide crosslinked tetrapeptide (A2pm->D-ala) & tetrapeptide corsslinked tetrapeptide (A2pm->D-ala)) (middle of chain) + H2O <=> three disacharide linked murein units (tetrapeptide crosslinked tetrapeptide (A2pm->D-ala), one uncrosslinked tetrapaptide) (middle of chain) | cytosol | - | WP_223848052.1 or WP_044089015.1 | -
rxn05414_c0: 6-methyl-3-oxo-heptanoyl-ACP:NADP+ oxidoreductase | 6-methyl-3-oxo-heptanoyl-ACP + NADPH + H+ <=> 6-methyl-3-hydroxy-heptanoyl-ACP + NADP | cytosol | 1.1.1.0 | WP_044089608.1 | -
rxn03409_c0: Undecaprenyl-diphospho-N-acetylmuramoyl-(N-acetylglucosamine)- | ATP + NH3 + Undecaprenyl-diphospho-N-acetylmuramoyl--N-acetylglucosamine-L-ala-D-glu-meso-2-6-diaminopimeloyl-D-ala-D-ala => Undecaprenyl-diphospho-N-acetylmuramoyl-(N-acetylglucosamine)-L-alanyl-D-glutaminyl-meso-2,6-diaminopimeloyl-D-alanyl-D-alanine + ADP + Phosphate + H+ | cytosol | 6.3.1.2 | WP_044088759.1 or WP_094667715.1 | -
rxn05368_c0: 8-methyl-3-oxo-decanoyl-ACP:NADP+ oxidoreductase | 8-methyl-3-oxo-decanoyl-ACP + NADPH + H+ <=> 8-methyl-3-hydroxy-decanoyl-ACP + NADP | cytosol | 1.1.1.0 | WP_044089608.1 | -
rxn05360_c0: 4-methyl-3-oxo-hexanoyl-ACP:NADP+ oxidoreductase | 4-methyl-3-oxo-hexanoyl-ACP + NADPH + H+ <=> 4-methyl-3-hydroxy-hexanoyl-ACP + NADP | cytosol | 1.1.1.0 | WP_044089608.1 | -
rxn05937_c0: Ferredoxin:NADP+ oxidoreductase | Reducedferredoxin + NADP + H+ <=> Oxidizedferredoxin + NADPH | cytosol | 1.18.1.2 | WP_190973783.1 | -
rxn08131_c0: 4-amino-2-methyl-5-phosphomethylpyrimidine synthetase | H2O + NAD + AIR <=> NADH + 2 Formate + 4 H+ + 4-Amino-5-phosphomethyl-2-methylpyrimidine | cytosol | - | WP_150335900.1 | -
rxn10220_c0: isoheptadecanoyl-phosphatidate cytidylyltransferase | 1,2-diisoheptadecanoyl-sn-glycerol 3-phosphate + CTP => PPi + H+ + CDP-1,2-diisoheptadecanoylglycerol | cytosol | 2.7.7.41 | WP_150335232.1 | -
rxn05372_c0: 10-methyl-3-oxo-dodecanoyl-ACP:NADP+ oxidoreductase | 10-methyl-3-oxo-dodecanoyl-ACP + NADPH + H+ <=> 10-methyl-3-hydroxy-dodecanoyl-ACP + NADP | cytosol | 1.1.1.0 | WP_044089608.1 | -
rxn05426_c0: 12-methyl-3-oxo-tridecanoyl-ACP:NADP+ oxidoreductase | 12-methyl-3-oxo-tridecanoyl-ACP + NADPH + H+ <=> 12-methyl-3-hydroxy-tridecanoyl-ACP + NADP | cytosol | 1.1.1.0 | WP_044089608.1 | -
rxn00104_c0: polyphosphate kinase | ATP + PPi + H+ <=> ADP + Triphosphate | cytosol | 2.7.4.1 | WP_140490045.1 | -
rxn10052_c0: adenylate kinase (Inorganic triphosphate) | Triphosphate + AMP <=> ADP + PPi | cytosol | - | WP_044089093.1 | -
rxn04132_c0: rxn04132 | 5-Hydroxyisourate + H2O => CO2 + H+ + (R)-Allantoin | cytosol | - | - | -
rxn04133_c0: rxn04133 | H2O + 5-Hydroxyisourate => CO2 + H+ + Allantoin | cytosol | - | - | -
rxn12008_c0: rxn12008 | all-trans-Heptaprenyl diphosphate + Isopentenyldiphosphate => PPi + H+ + Farnesylfarnesylgeraniol | cytosol | 2.5.1.- | - | -
rxn02898_c0: O-Succinylbenzoyl-CoA 1,4-dihydroxy-2-naphthoate-lyase | Succinylbenzoyl-CoA => CoA + 1-4-Dihydroxy-2-naphthoate | cytosol | 4.1.3.36 | - | -
rxn10197_c0: TECA4S | 30 UDP-N-acetyl-D-galactosamine + H2O + 30 UDP-glucose => 30 UDP + 30 H+ + 30 UMP + tcam | cytosol | - | - | -
rxn05229_c0: NCAIR synthetase and NCAIR mutase | ATP + H2CO3 + AIR => ADP + Phosphate + H+ + 5'-Phosphoribosyl-4-carboxy-5-aminoimidazole | cytosol | - | - | -
rxn12868_c0: Biotin synthase | Dethiobiotin + H2O + ATP + 2 NAD + H2S => 2 NADH + PPi + AMP + 3 H+ + BIOT | cytosol | - | - | -
rxn10282_c0: stearoyl-UDP-glucosyltransferase (monoglucosyl) | 1,2-Diacyl-sn-glycerol dioctadecanoyl + UDP-glucose => Monoglucosyl-1,2 distearoylglycerol + UDP | cytosol | - | - | -
rxn10273_c0: stearoyl-UDP-glucosyltransferase (diglucosyl) | UDP-glucose + Monoglucosyl-1,2 distearoylglycerol => UDP + Diglucosyl-1,2 distearoylglycerol | cytosol | - | - | -
rxn10291_c0: stearoyl-lipoteichoic acid synthesis (n=24), linked, unsubstituted | 24 CDPglycerol + Diglucosyl-1,2 distearoylglycerol => 24 CMP + 24 H+ + Stearoyllipoteichoic acid (n=24), linked, unsubstituted | cytosol | 2.7.8.12 | - | -
rxn10309_c0: stearoyl-lipoteichoic acid synthesis (n=24), linked, N-acetylglucosamine substituted | 24 UDP-N-acetylglucosamine + Stearoyllipoteichoic acid (n=24), linked, unsubstituted => 24 UDP + Stearoyllipoteichoic acid (n=24), linked, N-acetyl-D-glucosamine | cytosol | 2.7.8.- | - | -
rxn10300_c0: stearoyl-lipoteichoic acid synthesis (n=24), linked, glucose substituted | 24 UDP-glucose + Stearoyllipoteichoic acid (n=24), linked, unsubstituted => 24 UDP + Stearoyllipoteichoic acid (n=24), linked, glucose substituted | cytosol | 2.4.1.52 | - | -
rxn08299_c0: diacylglycerol kinase (n-C18:0) | ATP + 1,2-Diacyl-sn-glycerol dioctadecanoyl => ADP + 1,2-dioctadecanoyl-sn-glycerol 3-phosphate | cytosol | 2.7.1.107 | - | -
rxn08311_c0: CDP-diacylglycerol synthetase (n-C18:0) | 1,2-dioctadecanoyl-sn-glycerol 3-phosphate + CTP => CDP-1,2-dioctadecanoylglycerol + PPi + H+ | cytosol | 2.7.7.41 | WP_150335232.1 | -
rxn00137_c0: Adenosine 3',5'-bisphosphate 3'-phosphohydrolase | H2O + Adenosine 3-5-bisphosphate => Phosphate + AMP | cytosol | 3.1.3.7 | - | -
rxn10192_c0: CDP-glycerol:poly(glycerophosphate) glycerophosphotransferase | 45 CDPglycerol + N-Acetyl-beta-D-mannosaminyl-1,4-N-acetyl-D- glucosaminyldiphosphoundecaprenol => 45 CMP + 45 H+ + Prenol-45n teichoic acid | cytosol | 2.7.8.12 | - | -
rxn10193_c0: Poly(glycerol-phosphate) alpha-glucosyltransferase | Prenol-45n teichoic acid + 45 UDP-glucose => 45 UDP + Prenol-45n teichoic acid-glucose substituted | cytosol | 2.4.1.52 | - | -
rxn19346_c0: CYSTATHIONASE-RXN | H2O + (2R)-2-azaniumyl-4-{[(2R)-2-azaniumyl-2-carboxylatoethyl]sulfanyl}butanoate => L-Cysteine + L-Homoserine | cytosol | - | - | -
rxn06672_c0: biotin-carboxyl-carrier-protein:carbon-dioxide ligase (ADP-forming) | H2CO3 + Holo-[carboxylase] + ATP => Carboxybiotin-carboxyl-carrier protein + ADP + Phosphate + H+ | cytosol | 6.3.4.14 | WP_140463365.1 and WP_140463365.1 | -
rxn06673_c0: Acetyl-CoA:carbon-dioxide ligase (ADP-forming) | Acetyl-CoA + Carboxybiotin-carboxyl-carrier protein => Malonyl-CoA + Holo-[carboxylase] | cytosol | 6.4.1.2 | WP_140463363.1 and WP_140463363.1 | -
rxn07438_c0: peptide-methionine:thioredoxin-disulfide S-oxidoreductase | Peptide-L-methionine + H2O + trdox <=> Peptide-L-methionine (R)-S-oxide + trdrd | cytosol | 1.8.4.12 | WP_150335313.1 | -
rxn09296_c0: hydrogen peroxide reductase (thioredoxin) | H2O2 + trdrd => 2 H2O + trdox | cytosol | 1.11.1.- | WP_150335226.1 | -
rxn08657_c0: Glycolate oxidase | 2-Demethylmenaquinone 8 + Glycolate => Glyoxalate + 2-Demethylmenaquinol 8 | cytosol | - | WP_190973807.1 | -
rxn08528_c0: fumarate reductase | Fumarate + 2-Demethylmenaquinol 8 => Succinate + 2-Demethylmenaquinone 8 | cytosol | 1.3.99.1 | - | -